Benzoate degradation in Alteromonas macleodii
Subsystem of GEM-MIT1002_Prokka_SEED_model (C-CoMP-STC/GEM-mit1002), a genome-scale metabolic model of Alteromonas macleodii. It holds 5 reactions and 3 genes.
The model file names no subsystems; reactions are grouped by the subsystem or pathway that their identifiers have in BiGG, VMH, KEGG or MetaCyc, so a group may be only a fragment of its pathway.

1. Catechol:oxygen 2,3-oxidoreductase(decyclizing) (rxn00587_c0), EC 1.13.11.2
   O2 + Catechol → H+ + 2-Hydroxymuconic semialdehyde  (cytosol_0)
   Genes: MIT1002_02094

2. 2-Hydroxymuconate semialdehyde:NAD+ 6-oxidoreductase (rxn01993_c0), EC 1.2.1.32, 1.2.1.85
   H2O + NAD + 2-Hydroxymuconic semialdehyde ⇌ NADH + 2 H+ + 2-Hydroxymuconate  (cytosol_0)
   Genes: MIT1002_02095

3. 2,3-dihydroxybenzenesulfonate 2,3-dioxygenase (rxn07602_c0), EC 1.13.11.2
   H2O + O2 + 3-Sulfocatechol → 2 H+ + Sulfite + 2-Hydroxymuconate  (cytosol_0)
   Genes: MIT1002_02094

4. 4 hydroxy 4 methyl 2 oxoglutarate pyruvate lyase pyruvate forming (rxn00004_c0), EC 4.1.3.17
   Parapyruvate ⇌ 2 Pyruvate  (cytosol_0)
   Genes: MIT1002_03744

5. 4 carboxy 4 hydroxy 2 oxoadipate oxaloacetate lyase pyruvate forming (rxn00255_c0), EC 4.1.3.17
   4-Carboxy-4-hydroxy-2-oxoadipate ⇌ Pyruvate + Oxaloacetate  (cytosol_0)
   Genes: MIT1002_03744